ModelinRefCondition_hpyr (SystemsBioinformatics/cbmpy): Membrane Lipid Metabolism
Organism: an organism or community that the file does not name
3 reactions.
The model file names no subsystems; reactions are grouped by the subsystem or pathway that their identifiers have in BiGG, VMH, KEGG or MetaCyc, so a group may be only a fragment of its pathway.

1. beta-ketoacyl-ACP synthase (KAS14), EC 2.3.1.-, 2.3.1.179, 2.3.1.180
   H+ + Malonyl-[acyl-carrier protein] + Acetyl-ACP -> CO2 + Acetoacetyl-ACP + acyl carrier protein  (cytosol)

2. Malonyl-CoA-ACP transacylase (MCOATA), EC 2.3.1.-, 2.3.1.0, 2.3.1.39
   acyl carrier protein + Malonyl-CoA <-> Malonyl-[acyl-carrier protein] + Coenzyme A  (cytosol)

3. beta-ketoacyl-ACP synthase (2) (KAS15), EC 2.3.1.180
   H+ + Malonyl-[acyl-carrier protein] + Acetyl-CoA -> CO2 + Acetoacetyl-ACP + Coenzyme A  (cytosol)